Glyoxylate Metabolism in Escherichia coli str. K-12 substr. MG1655
Subsystem of acetateaerobicNH4 (SBRG/MetPath), a genome-scale metabolic model of Escherichia coli str. K-12 substr. MG1655. It holds 4 reactions and 4 genes.

- 2 Glyoxylate + H+ → 2-Hydroxy-3-oxopropanoate + CO2 in the cytosol. Glyoxalate carboligase (EC 4.1.1.47), encoded by gcl [b0507].
- ATP + (R)-Glycerate → 3-Phospho-D-glycerate + ADP + H+ in the cytosol. Glycerate kinase (EC 2.7.1.31), encoded by glxK [b0514].
- Glyoxylate + H+ + NADH → Glycolate + NAD+ in the cytosol. Glycolate dehydrogenase (NAD) (EC 1.1.1.26, 1.1.1.29, 1.1.1.79), encoded by ghrB [b3553] or ghrA [b1033].
- Glyoxylate + H+ + NADPH → Glycolate + NADP+ in the cytosol. Glycolate dehydrogenase (NADP) (EC 1.1.1.79), encoded by ghrA [b1033] or ghrB [b3553].

Genes: gcl, glxK, ghrB, ghrA